AGORA2 Streptococcus mutans TCI 400: Flavonoid, isoflavonoid, and polyphenol metabolism
Organism: Streptococcus mutans TCI 400
15 reactions and 13 genes.

- S-Adenosyl-L-methionine + zymosterol ⇌ S-Adenosyl-L-homocysteine + Fecosterol + H+ in the cytosol. S-Adenosyl-L-methionine:zymosterol C-methyltransferase, encoded by I6L88_RS04600 or K3Y_RS0104140.
- S-Adenosyl-L-methionine + Cycloartenol ⇌ 24-Methylenecycloartanol + S-Adenosyl-L-homocysteine + H+ in the cytosol. S-Adenosyl-L-methionine: Cycloartenol Methyltransferase, encoded by K3Y_RS0104140 or I6L88_RS04600.
- Caffeoyl-CoA + Pelargonidin 3,5-di-beta-D-glucoside ⇌ CoA + H+ + Pelargonidin 3-glucoside 5-caffeoylglucoside in the cytosol. hydroxycinnamoyl-CoA:anthocyanidin 3,5-diglucoside 5-O-glucoside-6-O-hydroxycinnamoyltransferase, encoded by K3Y_RS0107210.
- Caffeoyl-CoA + Delphinidin 3,5-diglucoside ⇌ CoA + Delphinidin 3-glucoside 5-caffoyl-glucoside + H+ in the cytosol. hydroxycinnamoyl-CoA:anthocyanidin 3,5-diglucoside 5-O-glucoside-6-O-hydroxycinnamoyltransferase, encoded by K3Y_RS0107210.
- 4-coumaroyl-CoA(4-) + Pelargonidin 3,5-di-beta-D-glucoside ⇌ Pelargonidin 3-O-beta-D-glucoside 5-O-(6-coumaroyl-beta-D-glucoside) + CoA in the cytosol. hydroxycinnamoyl-CoA:anthocyanidin 3,5-diglucoside 5-O-glucoside-6-O-hydroxycinnamoyltransferase, encoded by K3Y_RS0107210.
- 4-coumaroyl-CoA(4-) + Delphinidin 3,5-diglucoside ⇌ Delphinidin 3-O-beta-D-glucoside 5-O-(6-coumaroyl-beta-D-glucoside) + CoA in the cytosol. hydroxycinnamoyl-CoA:anthocyanidin 3,5-diglucoside 5-O-glucoside-6-O-hydroxycinnamoyltransferase, encoded by K3Y_RS0107210.
- Caffeoyl-CoA + Cyanin ⇌ Cyanidin 3-glucoside 5-caffeoylglucoside + CoA + H+ in the cytosol. hydroxycinnamoyl-CoA:anthocyanidin 3,5-diglucoside 5-O-glucoside-6-O-hydroxycinnamoyltransferase, encoded by K3Y_RS0107210.
- 4-coumaroyl-CoA(4-) + Cyanin ⇌ Cyanidin 3-O-beta-D-glucoside 5-O-(6-coumaroyl-beta-D-glucoside) + CoA in the cytosol. hydroxycinnamoyl-CoA:anthocyanidin 3,5-diglucoside 5-O-glucoside-6-O-hydroxycinnamoyltransferase, encoded by K3Y_RS0107210.
- NAD+ + (R)-Mandelate ⇌ Benzoylformate + H+ + NADH in the cytosol. (R)-mandelate:NAD+ 2-oxidoreductase, encoded by I6L88_RS04405 or K3Y_RS0104335.
- H2O + NAD+ + (R)-(+)-Citronellal ⇌ Citronellate + 2 H+ + NADH in the cytosol. (R)-(+)-Citronellal:NAD+ Oxidoreductase, encoded by K3Y_RS0104335 or I6L88_RS04405.
- H2O + NAD+ + (S)-3,7-Dimethyloct-6-enal ⇌ Citronellate + 2 H+ + NADH in the cytosol. (S)-(-)-Citronellal:NAD+ Oxidoreductase, encoded by K3Y_RS0104335 or I6L88_RS04405.
- NADP+ + Thiomorpholine 3-carboxylate ⇌ 3,4-Dehydrothiomorpholine-3-carboxylate + H+ + NADPH in the cytosol. thiomorpholine-3-carboxylate:NADP+ 5,6-oxidoreductase, encoded by WP_019322139.1 or I6L88_RS03970 or I6L88_RS03975 or I6L88_RS09460.
- NAD+ + Thiomorpholine 3-carboxylate ⇌ 3,4-Dehydrothiomorpholine-3-carboxylate + H+ + NADH in the cytosol. thiomorpholine-3-carboxylate:NAD+ 5,6-oxidoreductase, encoded by I6L88_RS03970 or I6L88_RS03975 or I6L88_RS09460 or WP_019322139.1.
- Violaxanthin ⇌ Neoxanthin in the cytosol. violaxanthin-neoxanthin isomerase (epoxide-opening), encoded by WP_002266686.1 or WP_025988737.1 or K3Y_RS0102620 or WP_002273882.1.
- 9-cis-Neoxanthin ⇌ 9-cis-Violaxanthin in the cytosol. violaxanthin-neoxanthin isomerase (epoxide-opening), encoded by WP_025988737.1 or WP_002273882.1 or K3Y_RS0102620 or WP_002266686.1.

Genes: I6L88_RS04600, K3Y_RS0104140, K3Y_RS0107210, I6L88_RS04405, K3Y_RS0104335, WP_019322139.1, I6L88_RS03970, I6L88_RS03975, I6L88_RS09460, WP_002266686.1, WP_025988737.1, K3Y_RS0102620, WP_002273882.1